EMBL GEMs Enterorhabdus caecimuris B7: Alanine and Aspartate Metabolism
Organism: Enterorhabdus caecimuris B7
5 reactions and 5 genes.
The model file names no subsystems; reactions are grouped by the subsystem or pathway that their identifiers have in BiGG, VMH, KEGG or MetaCyc, so a group may be only a fragment of its pathway.

1. Alanine racemase (ALAR), EC 5.1.1.1
   L-Alanine ⇌ D-Alanine  (cytosol)
   Genes: alr [WP_016309291_1]

2. L-asparaginase (ASNNpp), EC 3.5.1.38
   L-Asparagine + H2O → L-Aspartate + Ammonium  (periplasm)
   Genes: C811_RS08615 [WP_016309171_1]

3. L-asparaginase (ASNN), EC 3.5.1.38
   L-Asparagine + H2O → L-Aspartate + Ammonium  (cytosol)
   Genes: C811_RS08615 [WP_016309171_1]

4. Asparagine synthase (glutamine-hydrolysing) (ASNS1), EC 6.3.5.4
   L-Aspartate + ATP + L-Glutamine + H2O → AMP + L-Asparagine + L-Glutamate + H+ + Diphosphate  (cytosol)
   Genes: WP_084811459.1

5. Aspartate transaminase (ASPTA), EC 2.6.1.1
   2-Oxoglutarate + L-Aspartate ⇌ L-Glutamate + Oxaloacetate  (cytosol)
   Genes: C811_RS06665 [WP_016308747_1] or WP_031325397.1